Path2Models BMID000000142046: Aminobenzoate degradation
Organism: Desulfosporosinus orientis (strain ATCC 19365 / DSM 765 / NCIMB 8382 / VKM B-1628)
9 reactions and 27 genes.
The model assigns no subsystems; reactions are grouped by the KEGG pathway of their KEGG reaction, so a group may be only a fragment of its pathway. Arrows are two-way because the pipeline did not curate directions.

1. (S)-3-Hydroxybutanoyl-CoA hydro-lyase, EC 4.2.1.-, 4.2.1.116, 4.2.1.17, 4.2.1.55
   H2O + crotonoyl-CoA(4-) <=> (S)-3-hydroxybutanoyl-CoA(4-)  (intracellular)
   Genes: Desor_2958 or Desor_0840 or Desor_2979 or Desor_3915 or MetaCyc_GHQZ_753_MONOMER or MetaCyc_GHQZ_837_MONOMER or MetaCyc_GHQZ_844_MONOMER or MetaCyc_GHQZ_863_MONOMER or MetaCyc_GHQZ_1167_MONOMER or MetaCyc_GHQZ_1202_MONOMER or MetaCyc_GHQZ_1220_MONOMER or MetaCyc_GHQZ_1406_MONOMER or MetaCyc_GHQZ_1765_MONOMER or MetaCyc_GHQZ_2048_MONOMER or MetaCyc_GHQZ_2524_MONOMER or MetaCyc_GHQZ_2953_MONOMER or MetaCyc_GHQZ_2969_MONOMER or MetaCyc_GHQZ_2974_MONOMER or MetaCyc_GHQZ_2983_MONOMER or MetaCyc_GHQZ_2986_MONOMER or MetaCyc_GHQZ_3059_MONOMER or MetaCyc_GHQZ_3908_MONOMER or MetaCyc_GHQZ_4195_MONOMER

2. R07833, EC 2.3.1.-
   CoA + 3-hydroxy-5- oxohexanoyl-CoA <=> acetyl-CoA(4-) + (S)-3-hydroxybutanoyl-CoA(4-)  (intracellular)

3. 3-hydroxy-5-oxohexanoyl-CoA:acetate CoA-transferase, EC 2.8.3.-, 2.8.3.8
   acetate + 3-hydroxy-5- oxohexanoyl-CoA <=> acetyl-CoA(4-) + 3-hydroxy-5-oxohexanoate  (intracellular)
   Genes: Desor_2352

4. R07831, EC 3.7.1.-
   H2O + Dihydrophloroglucinol <=> H(+) + 3-hydroxy-5-oxohexanoate  (intracellular)

5. 4-Nitrophenyl phosphate phosphohydrolase, EC 3.1.3.1, 3.1.3.2, 3.1.3.41
   H2O + 4-nitrophenyl phosphate <=> H(+) + 4-nitrophenolate + phosphate  (intracellular)
   Genes: Desor_0494

6. Benzoyl phosphate phosphohydrolase, EC 3.6.1.7
   H2O + Benzoyl phosphate <=> 2 H(+) + benzoate + phosphate  (intracellular)
   Genes: Desor_2170

7. Gallate carboxy-lyase, EC 4.1.1.59
   H(+) + gallate <=> CO(2) + pyrogallol  (intracellular)

8. 1,2,3,5-Tetrahydroxybenzene:1,2,3-trihydroxybenzene hydroxytransferase, EC 1.97.1.2
   pyrogallol + 1,2,3,5-tetrahydroxybenzene <=> phloroglucinol + 1,2,3,5-tetrahydroxybenzene  (intracellular)
   Genes: MetaCyc_GHQZ_2356_MONOMER

9. dihydrophloroglucinol:NADP+ oxidoreductase, EC 1.3.1.57
   H(+) + phloroglucinol + NADPH <=> Dihydrophloroglucinol + NADP(+)  (intracellular)